Polyketide sugar unit biosynthesis in Erwinia amylovora (strain ATCC 49946 / CCPPB 0273 / Ea273 / 27-3)
Subsystem of Path2Models BMID000000140646, a genome-scale metabolic model of Erwinia amylovora (strain ATCC 49946 / CCPPB 0273 / Ea273 / 27-3). It holds 2 reactions and 7 genes.
The model assigns no subsystems; reactions are grouped by the KEGG pathway of their KEGG reaction, so a group may be only a fragment of its pathway. Arrows are two-way because the pipeline did not curate directions.

1. dTDPglucose 4,6-hydro-lyase, EC 4.2.1.46
   H2O + dTDP-4-dehydro-6-deoxy-alpha-D-glucose <-> dTDP-alpha-D-glucose  (intracellular)
   Genes: EAM_0168 or EAM_2160 or MetaCyc_GJAV_179_MONOMER or MetaCyc_GJAV_2229_MONOMER

2. dTTP:alpha-D-glucose-1-phosphate thymidylyltransferase, EC 2.7.7.24, 2.7.7.33
   H(+) + diphosphate(3-) + dTDP-alpha-D-glucose <-> H(+) + dTTP(3-) + alpha-D-glucose 1-phosphate(2-)  (intracellular)
   Genes: EAM_0169 or EAM_2159 or MetaCyc_GJAV_180_MONOMER